O-glycan degradation in Helicobacter pylori NQ352
Subsystem of AGORA2 Helicobacter pylori NQ352, a genome-scale metabolic model of Helicobacter pylori NQ352, version 2.01. It holds 4 reactions and 1 gene.
Reactions are grouped by the subsystem they have in other AGORA2 strains.

1. GD1b synthase
   CMP-N-acetyl-beta-neuraminate(2-) + ganglioside GM1 <-> CMP + GD1b + H+  (cytoplasm)
   Genes: HPNQ352_RS05590

2. GD2 synthase
   N-Acetyl-D-galactosaminyl-1,4-beta-N-acetylneuraminyl-2,3-alpha-D- galactosyl-1,4-beta-D-glucosylceramide + CMP-N-acetyl-beta-neuraminate(2-) <-> CMP + GD2 + H+  (cytoplasm)
   Genes: HPNQ352_RS05590

3. GQ1 synthase
   CMP-N-acetyl-beta-neuraminate(2-) + GT1a <-> CMP + GQ1 + H+  (cytoplasm)
   Genes: HPNQ352_RS05590

4. GT1b synthase
   CMP-N-acetyl-beta-neuraminate(2-) + N-acetylneuraminosyl-D-galactosyl-N-acetyl-D-galactosaminyl-(N-acetylneuraminosyl)-D-galactosyl-D-glucosylceramide dianion <-> CMP + GT1b + H+  (cytoplasm)
   Genes: HPNQ352_RS05590